AGORA 1.03 Bacteroides xylanisolvens SD CC 1b: Purine synthesis
Organism: Bacteroides xylanisolvens SD CC 1b
12 reactions and 12 genes.

1. adenylsuccinate lyase (ADSL1r), EC 4.3.2.2
   N6-(1,2-Dicarboxyethyl)-AMP <=> AMP + Fumarate  (cytosol)
   Genes: 702447.3.peg.3841

2. adenylosuccinate lyase (ADSL2r), EC 4.3.2.2
   (S)-2-[5-Amino-1-(5-phospho-D-ribosyl)imidazole-4-carboxamido]succinate <=> 5-Amino-1-(5-Phospho-D-ribosyl)imidazole-4-carboxamide + Fumarate  (cytosol)
   Genes: 702447.3.peg.3841

3. Phosphoribosylaminoimidazolecarboxamide Formyltransferase (AICART), EC 2.1.2.3
   10-Formyltetrahydrofolate + 5-Amino-1-(5-Phospho-D-ribosyl)imidazole-4-carboxamide <=> 5-Formamido-1-(5-phospho-D-ribosyl)imidazole-4-carboxamide + 5,6,7,8-Tetrahydrofolate  (cytosol)
   Genes: 702447.3.peg.2855 or 702447.3.peg.4148

4. IMP Cyclohydrolase (IMPC), EC 2.1.2.3, 3.5.4.10
   H2O + IMP <=> 5-Formamido-1-(5-phospho-D-ribosyl)imidazole-4-carboxamide  (cytosol)
   Genes: 702447.3.peg.2855

5. Glutamine Phosphoribosyldiphosphate Amidotransferase (GLUPRT), EC 2.4.2.14
   L-glutamine + H2O + 5-Phospho-alpha-D-ribose 1-diphosphate => L-glutamate(1-) + Diphosphate + 5-Phospho-beta-D-ribosylamine  (cytosol)
   Genes: 702447.3.peg.3201 or 702447.3.peg.902

6. phosphoribosylglycinamide synthetase (PRAGS)
   ATP + Glycine + 5-Phospho-beta-D-ribosylamine => ADP + N1-(5-Phospho-D-ribosyl)glycinamide + H+ + phosphate  (cytosol)
   Genes: 702447.3.peg.4492

7. phosphoribosylglycinamide formyltransferase, irreversible (GARFTi)
   10-Formyltetrahydrofolate + N1-(5-Phospho-D-ribosyl)glycinamide => N2-Formyl-N1-(5-phospho-D-ribosyl)glycinamide + H+ + 5,6,7,8-Tetrahydrofolate  (cytosol)
   Genes: 702447.3.peg.2474 or 702447.3.peg.943

8. Phosphoribosylformylglycinamidine Synthase (PRFGS), EC 6.3.5.3
   ATP + N2-Formyl-N1-(5-phospho-D-ribosyl)glycinamide + L-glutamine + H2O => ADP + 2-(Formamido)-N1-(5-phospho-D-ribosyl)acetamidine + L-glutamate(1-) + H+ + phosphate  (cytosol)
   Genes: 702447.3.peg.2948

9. phosphoribosylaminoimidazole synthase (PRAIS), EC 6.3.3.1
   ATP + 2-(Formamido)-N1-(5-phospho-D-ribosyl)acetamidine => ADP + 5-amino-1-(5-phospho-D-ribosyl)imidazole + 2 H+ + phosphate  (cytosol)
   Genes: 702447.3.peg.1753

10. Phosphoribosylaminoimidazole carboxylase (AIRC4)
   5-amino-1-(5-phospho-D-ribosyl)imidazole + ATP + Bicarbonate => 5-amino-1-(5-phospho-D-ribosyl)imidazole-4-carboxylate + ADP + H+ + phosphate  (cytosol)
   Genes: 702447.3.peg.3903

11. phosphoribosylaminoimidazolesuccinocarboxamide synthase (PRASCSi), EC 6.3.2.6
   5-amino-1-(5-phospho-D-ribosyl)imidazole-4-carboxylate + L-aspartate(1-) + ATP => (S)-2-[5-Amino-1-(5-phospho-D-ribosyl)imidazole-4-carboxamido]succinate + ADP + H+ + phosphate  (cytosol)
   Genes: 702447.3.peg.1746

12. GAR transformylase-T (GART), EC 2.1.2, 2.1.2.-
   ATP + Formate + N1-(5-Phospho-D-ribosyl)glycinamide => ADP + N2-Formyl-N1-(5-phospho-D-ribosyl)glycinamide + H+ + phosphate  (cytosol)
   Genes: 702447.3.peg.2474

Genes: 702447.3.peg.3841, 702447.3.peg.2855, 702447.3.peg.4148, 702447.3.peg.3903, 702447.3.peg.2474, 702447.3.peg.943, 702447.3.peg.3201, 702447.3.peg.902, 702447.3.peg.4492, 702447.3.peg.1753, 702447.3.peg.1746, 702447.3.peg.2948